# Cardiolipin Biosynthesis CL(20:4(5Z,8Z,11Z,14Z)/16:0/22:5(4Z,7Z,10Z,13Z,16Z)/22:5(4Z,7Z,10Z,13Z,16Z)) (SMP0079786, PW080802)

Organism: Bos taurus
Category: Metabolic

## Description
Cardiolipin (CL) is an important component of the inner mitochondrial membrane where it constitutes about 20% of the total lipid composition. It is essential for the optimal function of numerous enzymes that are involved in mitochondrial energy metabolism. (Wikipedia) Cardiolipin biosynthesis occurs mainly in the mitochondria, but there also exists an alternative synthesis route for CDP-diacylglycerol that takes place in the endoplasmic reticulum. This second route may supplement this pathway. All membrane-localized enzymes are coloured dark green in the image. First, dihydroxyacetone phosphate (or glycerone phosphate) from glycolysis is used by the cytosolic enzyme glycerol-3-phosphate dehydrogenase [NAD(+)] to synthesize sn-glycerol 3-phosphate. Second, the mitochondrial outer membrane enzyme glycerol-3-phosphate acyltransferase esterifies an acyl-group to the sn-1 position of sn-glycerol 3-phosphate to form 1-acyl-sn-glycerol 3-phosphate (lysophosphatidic acid or LPA). Third, the enzyme 1-acyl-sn-glycerol-3-phosphate acyltransferase converts LPA into phosphatidic acid (PA or 1,2-diacyl-sn-glycerol 3-phosphate) by esterifying an acyl-group to the sn-2 position of the glycerol backbone. PA is then transferred to the inner mitochondrial membrane to continue cardiolipin synthesis. Fourth, magnesium-dependent phosphatidate cytidylyltransferase catalyzes the conversion of PA into CDP-diacylglycerol. Fifth, CDP-diacylglycerol--glycerol-3-phosphate 3-phosphatidyltransferase synthesizes phosphatidylglycerophosphate (PGP). Sixth, phosphatidylglycerophosphatase and protein-tyrosine phosphatase dephosphorylates PGP to form phosphatidylglycerol (PG). Last, cardiolipin synthase catalyzes the synthesis of cardiolipin by transferring a phosphatidyl group from a second CDP-diacylglycerol to PG. It requires a divalent metal cation cofactor.

## Proteins
Glycerol-3-phosphate dehydrogenase [NAD(+)], cytoplasmic (GPD1, Q5EA88); Phosphatidate cytidylyltransferase 2 (CDS2, A0JNC1); Dihydroxyacetone phosphate acyltransferase (GNPAT, A4IF87); CDP-diacylglycerol--glycerol-3-phosphate 3-phosphatidyltransferase, mitochondrial (PGS1, Q2KJ28); CRLS1 protein (CRLS1, A5PJS7); Protein tyrosine phosphatase, mitochondrial 1 (PTPMT1, Q2NKZ7); 1-acyl-sn-glycerol-3-phosphate acyltransferase delta (AGPAT4, Q5E9R2)

## Metabolites
Arachidonyl-CoA; CDP-DG(20:4(5Z,8Z,11Z,14Z)/16:0); CDP-DG(22:5(4Z,7Z,10Z,13Z,16Z)/22:5(4Z,7Z,10Z,13Z,16Z)); CL(20:4(5Z,8Z,11Z,14Z)/16:0/22:5(4Z,7Z,10Z,13Z,16Z)/22:5(4Z,7Z,10Z,13Z,16Z)); Coenzyme A; Cytidine monophosphate; Cytidine triphosphate; Dihydroxyacetone phosphate; Glycerol 3-phosphate; Hydrogen Ion; LPA(20:4(5Z,8Z,11Z,14Z)/0:0); NAD; NADH; PA(20:4(5Z,8Z,11Z,14Z)/16:0); PG(20:4(5Z,8Z,11Z,14Z)/16:0); PGP(20:4(5Z,8Z,11Z,14Z)/16:0); Palmityl-CoA; Phosphate; Pyrophosphate; Water

## Reactions
1. NADH + Dihydroxyacetone phosphate + Hydrogen Ion => NAD + Glycerol 3-phosphate; enzyme: Glycerol-3-phosphate dehydrogenase [NAD(+)], cytoplasmic (GPD1)
2. Arachidonyl-CoA + Glycerol 3-phosphate => Coenzyme A + LPA(20:4(5Z,8Z,11Z,14Z)/0:0); enzyme: Dihydroxyacetone phosphate acyltransferase (GNPAT)
3. LPA(20:4(5Z,8Z,11Z,14Z)/0:0) + Palmityl-CoA => Coenzyme A + PA(20:4(5Z,8Z,11Z,14Z)/16:0); enzyme: 1-acyl-sn-glycerol-3-phosphate acyltransferase delta (AGPAT4)
4. Transport: PA(20:4(5Z,8Z,11Z,14Z)/16:0) [Mitochondrial Outer Membrane] => PA(20:4(5Z,8Z,11Z,14Z)/16:0) [Mitochondrial Inner Membrane]
5. Cytidine triphosphate + PA(20:4(5Z,8Z,11Z,14Z)/16:0) => Pyrophosphate + CDP-DG(20:4(5Z,8Z,11Z,14Z)/16:0); enzyme: Phosphatidate cytidylyltransferase 2 (CDS2); EC 2.7.7.41
6. Glycerol 3-phosphate + CDP-DG(20:4(5Z,8Z,11Z,14Z)/16:0) => Cytidine monophosphate + PGP(20:4(5Z,8Z,11Z,14Z)/16:0); enzyme: CDP-diacylglycerol--glycerol-3-phosphate 3-phosphatidyltransferase, mitochondrial (PGS1); EC 2.7.8.5
7. Water + PGP(20:4(5Z,8Z,11Z,14Z)/16:0) => PG(20:4(5Z,8Z,11Z,14Z)/16:0) + Phosphate; enzyme: Protein tyrosine phosphatase, mitochondrial 1 (PTPMT1)
8. PG(20:4(5Z,8Z,11Z,14Z)/16:0) + CDP-DG(22:5(4Z,7Z,10Z,13Z,16Z)/22:5(4Z,7Z,10Z,13Z,16Z)) => Cytidine monophosphate + CL(20:4(5Z,8Z,11Z,14Z)/16:0/22:5(4Z,7Z,10Z,13Z,16Z)/22:5(4Z,7Z,10Z,13Z,16Z)); enzyme: CRLS1 protein (CRLS1)

## Linked pathways
Glycolysis via Dihydroxyacetone phosphate